One subsystem of Mycobacterium_SEED_model (GalanVE/MeIA_2025_Bioinformatica), a genome-scale metabolic model of an organism or community that the file does not name: 7 reactions and 8 genes.
The model file names no subsystems; reactions are grouped by the subsystem or pathway that their identifiers have in BiGG, VMH, KEGG or MetaCyc, so a group may be only a fragment of its pathway.

1. D-Glucitol:NAD+ 2-oxidoreductase, EC 1.1.1.124, 1.1.1.138, 1.1.1.14
   NAD + Sorbitol ⇌ NADH + H+ + D-Fructose  (cytosol_0)
   Genes: fig|6666666.1447716.peg.536

2. ATP:D-fructose 1-phosphotransferase, EC 2.7.1.3
   ATP + D-Fructose ⇌ ADP + H+ + D-fructose-1-phosphate  (cytosol_0)
   Genes: fig|6666666.1447716.peg.1253

3. ATP:D-fructose-1-phosphate 6-phosphotransferase, EC 2.7.1.56
   ATP + D-fructose-1-phosphate ⇌ ADP + H+ + D-fructose-1,6-bisphosphate  (cytosol_0)
   Genes: fig|6666666.1447716.peg.4711

4. D-Fructose 1-phosphate D-glyceraldehyde-3-phosphate-lyase, EC 4.1.2.13
   D-fructose-1-phosphate ⇌ Glycerone-phosphate + D-Glyceraldehyde  (cytosol_0)
   Genes: fig|6666666.1447716.peg.4327

5. L-Rhamnulose-1-phosphate lactaldehyde-lyase, EC 4.1.2.19
   L-Rhamnulose 1-phosphate ⇌ Glycerone-phosphate + L-Lactaldehyde  (cytosol_0)
   Genes: fig|6666666.1447716.peg.2545

6. ATP:D-glyceraldehyde 3-phosphotransferase, EC 2.7.1.28
   ATP + D-Glyceraldehyde ⇌ ADP + H+ + Glyceraldehyde3-phosphate  (cytosol_0)
   Genes: fig|6666666.1447716.peg.1989

7. D-Mannose 6-phosphate 1,6-phosphomutase, EC 5.4.2.8
   D-mannose-6-phosphate ⇌ D-Mannose1-phosphate  (cytosol_0)
   Genes: fig|6666666.1447716.peg.3725 or fig|6666666.1447716.peg.3668

Subsystem: Fructose and mannose metabolism